Transport in Thermoanaerobacter thermocopriae
Subsystem of KBase model GCF_000025645.1, a genome-scale metabolic model of Thermoanaerobacter thermocopriae. It holds 45 reactions and 27 genes.
The model file names no subsystems; reactions are grouped by the subsystem or pathway that their identifiers have in BiGG, VMH, KEGG or MetaCyc, so a group may be only a fragment of its pathway.

1. L-methionine R-oxide transport via ABC system (rxn05614_c0)
   H2O [cytosol] + ATP [cytosol] + L-methionine R-oxide [extracellular space] => ADP [cytosol] + Phosphate [cytosol] + H+ [cytosol] + L-methionine R-oxide [cytosol]
   Genes: THIT_RS06615 and THIT_RS06610

2. Lead (Pb+2) ABC transporter (rxn10344_c0)
   H2O [cytosol] + ATP [cytosol] + Pb [cytosol] => ADP [cytosol] + Phosphate [cytosol] + H+ [cytosol] + Pb [extracellular space]
   Genes: THIT_RS08270

3. oligopeptide-transporting ATPase (rxn05542_c0), EC 3.6.3.23, 3.A.1.5.-
   H2O [cytosol] + ATP [cytosol] + L-alanylglycine [extracellular space] => ADP [cytosol] + Phosphate [cytosol] + H+ [cytosol] + L-alanylglycine [cytosol]
   Genes: (THIT_RS00290 and THIT_RS11060) or THIT_RS11050 or THIT_RS11055 or (THIT_RS11040 and THIT_RS00270 and THIT_RS04075 and THIT_RS01585)

4. Dipeptide transport via ABC system (ala-thr) (rxn05545_c0), EC 3.A.1.5.-
   H2O [cytosol] + ATP [cytosol] + ala-L-Thr-L [extracellular space] => ADP [cytosol] + Phosphate [cytosol] + H+ [cytosol] + ala-L-Thr-L [cytosol]
   Genes: (THIT_RS00290 and THIT_RS11060) or THIT_RS11050 or THIT_RS11055 or (THIT_RS11040 and THIT_RS00270 and THIT_RS04075 and THIT_RS01585)

5. Dipeptide transport via ABC system (ala-glu) (rxn05541_c0), EC 3.A.1.5.-
   H2O [cytosol] + ATP [cytosol] + ala-L-glu-L [extracellular space] => ADP [cytosol] + Phosphate [cytosol] + H+ [cytosol] + ala-L-glu-L [cytosol]
   Genes: (THIT_RS00290 and THIT_RS11060) or THIT_RS11050 or THIT_RS11055 or (THIT_RS11040 and THIT_RS00270 and THIT_RS04075 and THIT_RS01585)

6. salicin transport via PEP:Pyr PTS (rxn05647_c0)
   Phosphoenolpyruvate [cytosol] + Salicin [extracellular space] <=> Pyruvate [cytosol] + Salicin-6P [cytosol]
   Genes: THIT_RS10160

7. chromate transport out via proton antiport (rxn05526_c0), EC 2.A.51.-.-
   H+ [extracellular space] + chromate [cytosol] <=> H+ [cytosol] + chromate [extracellular space]
   Genes: THIT_RS11640 and THIT_RS11635

8. oligopeptide-transporting ATPase (rxn05539_c0), EC 3.6.3.23, 3.A.1.5.-
   H2O [cytosol] + ATP [cytosol] + Cys-Gly [extracellular space] => ADP [cytosol] + Phosphate [cytosol] + H+ [cytosol] + Cys-Gly [cytosol]
   Genes: (THIT_RS00290 and THIT_RS11060) or THIT_RS11050 or THIT_RS11055 or (THIT_RS11040 and THIT_RS00270 and THIT_RS04075 and THIT_RS01585)

9. Ammonia transport via diffusion (rxn05466_c0)
   NH3 [extracellular space] <=> NH3 [cytosol]
   Genes: THIT_RS06350

10. oligopeptide-transporting ATPase (rxn05535_c0), EC 3.6.3.23, 3.A.1.5.-
   H2O [cytosol] + ATP [cytosol] + Gly-Met [extracellular space] => ADP [cytosol] + Phosphate [cytosol] + H+ [cytosol] + Gly-Met [cytosol]
   Genes: (THIT_RS00290 and THIT_RS11060) or THIT_RS11050 or THIT_RS11055 or (THIT_RS01585 and THIT_RS00270 and THIT_RS04075 and THIT_RS11040)

11. Choline ABC transport (rxn05184_c0)
   H2O [cytosol] + ATP [cytosol] + Choline sulfate [extracellular space] => ADP [cytosol] + Phosphate [cytosol] + H+ [cytosol] + Choline sulfate [cytosol]
   Genes: THIT_RS08125

12. oligopeptide-transporting ATPase (rxn05533_c0), EC 3.6.3.23, 3.A.1.5.-
   H2O [cytosol] + ATP [cytosol] + ala-L-asp-L [extracellular space] => ADP [cytosol] + Phosphate [cytosol] + H+ [cytosol] + ala-L-asp-L [cytosol]
   Genes: (THIT_RS00290 and THIT_RS11060) or THIT_RS11050 or THIT_RS11055 or (THIT_RS01585 and THIT_RS00270 and THIT_RS04075 and THIT_RS11040)

13. Gly-Phe ABC transporters (rxn12850_c0), EC 3.A.1.5.-
   H2O [cytosol] + ATP [cytosol] + Gly-Phe [extracellular space] => ADP [cytosol] + Phosphate [cytosol] + H+ [cytosol] + Gly-Phe [cytosol]
   Genes: (THIT_RS00290 and THIT_RS11060) or THIT_RS11050 or THIT_RS11055 or (THIT_RS11040 and THIT_RS00270 and THIT_RS04075 and THIT_RS01585)

14. Gly-Cys ABC transporters (rxn12848_c0), EC 3.A.1.5.-
   H2O [cytosol] + ATP [cytosol] + Gly-Cys [extracellular space] => ADP [cytosol] + Phosphate [cytosol] + H+ [cytosol] + Gly-Cys [cytosol]
   Genes: (THIT_RS00290 and THIT_RS11060) or THIT_RS11050 or THIT_RS11055 or (THIT_RS01585 and THIT_RS00270 and THIT_RS04075 and THIT_RS11040)

15. oligopeptide-transporting ATPase (rxn05547_c0), EC 3.6.3.23, 3.A.1.5.-
   H2O [cytosol] + ATP [cytosol] + Gly-Gln [extracellular space] => ADP [cytosol] + Phosphate [cytosol] + H+ [cytosol] + Gly-Gln [cytosol]
   Genes: (THIT_RS00290 and THIT_RS11060) or THIT_RS11050 or THIT_RS11055 or (THIT_RS11040 and THIT_RS00270 and THIT_RS04075 and THIT_RS01585)

16. allantoin transport in via proton symport (rxn05682_c0)
   H+ [extracellular space] + Allantoin [extracellular space] <=> H+ [cytosol] + Allantoin [cytosol]
   Genes: THIT_RS00380

17. riboflavin transport in via proton symport (rxn05645_c0)
   H+ [extracellular space] + Riboflavin [extracellular space] <=> H+ [cytosol] + Riboflavin [cytosol]
   Genes: THIT_RS02660

18. ATP phosphohydrolase (vitamin B12-importing) (rxn05515_c0), EC 3.6.3.33
   H2O [cytosol] + ATP [cytosol] + Vitamin B12r [extracellular space] => ADP [cytosol] + Phosphate [cytosol] + H+ [cytosol] + Vitamin B12r [cytosol]
   Genes: THIT_RS01725 and THIT_RS01715

19. cytosine transport in via proton symport (rxn05527_c0)
   H+ [extracellular space] + Cytosine [extracellular space] <=> H+ [cytosol] + Cytosine [cytosol]
   Genes: THIT_RS00380

20. Mg2+-importing ATPase (rxn10571_c0), EC 3.6.3.2, 7.2.2.m
   H2O [cytosol] + ATP [cytosol] + Mg [extracellular space] => ADP [cytosol] + Phosphate [cytosol] + H+ [cytosol] + Mg [cytosol]

21. Thiamine transporter (rxn09657_c0)
   H+ [extracellular space] + Thiamin [extracellular space] <=> H+ [cytosol] + Thiamin [cytosol]
   Genes: THIT_RS00380

22. monosaccharide-transporting ATPase (rxn05549_c0), EC 3.6.3.17
   H2O [cytosol] + ATP [cytosol] + Thyminose [extracellular space] => ADP [cytosol] + Phosphate [cytosol] + H+ [cytosol] + Thyminose [cytosol]
   Genes: THIT_RS08515 and THIT_RS01265 and THIT_RS08520

23. Gly-Try ABC transporters (rxn12851_c0), EC 3.A.1.5.-
   H2O [cytosol] + ATP [cytosol] + Gly-Tyr [extracellular space] => ADP [cytosol] + Phosphate [cytosol] + H+ [cytosol] + Gly-Tyr [cytosol]
   Genes: (THIT_RS00290 and THIT_RS11060) or THIT_RS11050 or THIT_RS11055 or (THIT_RS11040 and THIT_RS00270 and THIT_RS04075 and THIT_RS01585)

24. L-methionine S-oxide transport via ABC system (rxn05613_c0)
   H2O [cytosol] + ATP [cytosol] + L-Methionine S-oxide [extracellular space] => ADP [cytosol] + Phosphate [cytosol] + H+ [cytosol] + L-Methionine S-oxide [cytosol]
   Genes: THIT_RS06615 and THIT_RS06610

25. chlorideion transport out via diffusion (rxn10473_c0)
   Cl- [cytosol] <=> Cl- [extracellular space]
   Genes: THIT_RS10795

26. oligopeptide-transporting ATPase (rxn05544_c0), EC 3.6.3.23, 3.A.1.5.-
   H2O [cytosol] + ATP [cytosol] + Ala-Leu [extracellular space] => ADP [cytosol] + Phosphate [cytosol] + H+ [cytosol] + Ala-Leu [cytosol]
   Genes: (THIT_RS00290 and THIT_RS11060) or THIT_RS11050 or THIT_RS11055 or (THIT_RS01585 and THIT_RS00270 and THIT_RS04075 and THIT_RS11040)

27. oligopeptide-transporting ATPase (rxn05537_c0), EC 3.6.3.23
   H2O [cytosol] + ATP [cytosol] + gly-asp-L [extracellular space] => ADP [cytosol] + Phosphate [cytosol] + H+ [cytosol] + gly-asp-L [cytosol]
   Genes: (THIT_RS00290 and THIT_RS11060) or THIT_RS11050 or THIT_RS11055 or (THIT_RS01585 and THIT_RS00270 and THIT_RS04075 and THIT_RS11040)

28. Hypoxanthine ion-coupled transport (rxn05201_c0)
   H+ [extracellular space] + HYXN [extracellular space] <=> H+ [cytosol] + HYXN [cytosol]
   Genes: THIT_RS02815

29. Dipeptide transport via ABC system (gly-pro-L) (rxn05538_c0), EC 3.A.1.5.-
   H2O [cytosol] + ATP [cytosol] + gly-pro-L [extracellular space] => ADP [cytosol] + Phosphate [cytosol] + H+ [cytosol] + gly-pro-L [cytosol]
   Genes: (THIT_RS00290 and THIT_RS11060) or THIT_RS11050 or THIT_RS11055 or (THIT_RS11040 and THIT_RS00270 and THIT_RS04075 and THIT_RS01585)

30. D-ribose transport out via ABC system (rxn05644_c0), EC 3.A.1.2.-
   H2O [cytosol] + ATP [cytosol] + D-Ribose [cytosol] => ADP [cytosol] + Phosphate [cytosol] + H+ [cytosol] + D-Ribose [extracellular space]
   Genes: THIT_RS08515 and THIT_RS08520 and THIT_RS01265

31. Gly-Leu ABC transporters (rxn12849_c0), EC 3.A.1.5.-
   H2O [cytosol] + ATP [cytosol] + Gly-Leu [extracellular space] => ADP [cytosol] + Phosphate [cytosol] + H+ [cytosol] + Gly-Leu [cytosol]
   Genes: (THIT_RS00290 and THIT_RS11060) or THIT_RS11050 or THIT_RS11055 or (THIT_RS01585 and THIT_RS00270 and THIT_RS04075 and THIT_RS11040)

32. Biotin ABC transporter (rxn05223_c0)
   H2O [cytosol] + ATP [cytosol] + BIOT [extracellular space] => ADP [cytosol] + Phosphate [cytosol] + H+ [cytosol] + BIOT [cytosol]
   Genes: THIT_RS03680

33. O2 transport via diffusion (rxn05468_c0)
   O2 [extracellular space] <=> O2 [cytosol]

34. Vitamin ABC transport (rxn05187_c0)
   H2O [cytosol] + ATP [cytosol] + Vitamin B12 [extracellular space] => ADP [cytosol] + Phosphate [cytosol] + H+ [cytosol] + Vitamin B12 [cytosol]
   Genes: THIT_RS01725 and THIT_RS01715

35. Dipeptide transport via ABC system (gly-glu) (rxn05534_c0)
   H2O [cytosol] + ATP [cytosol] + gly-glu-L [extracellular space] => ADP [cytosol] + Phosphate [cytosol] + H+ [cytosol] + gly-glu-L [cytosol]
   Genes: (THIT_RS00290 and THIT_RS11060) or THIT_RS11050 or THIT_RS11055 or (THIT_RS01585 and THIT_RS00270 and THIT_RS04075 and THIT_RS11040)

36. oligopeptide-transporting ATPase (rxn05540_c0), EC 3.6.3.23, 3.A.1.5.-
   H2O [cytosol] + ATP [cytosol] + Ala-Gln [extracellular space] => ADP [cytosol] + Phosphate [cytosol] + H+ [cytosol] + Ala-Gln [cytosol]
   Genes: (THIT_RS00290 and THIT_RS11060) or THIT_RS11050 or THIT_RS11055 or (THIT_RS01585 and THIT_RS00270 and THIT_RS04075 and THIT_RS11040)

37. Uracil permease (rxn05197_c0), EC 2.A.40.-.-
   H+ [extracellular space] + Uracil [extracellular space] <=> H+ [cytosol] + Uracil [cytosol]
   Genes: THIT_RS00380 or THIT_RS11690

38. Dipeptide transport via ABC system (met-ala) (rxn05536_c0), EC 3.A.1.5.-
   H2O [cytosol] + ATP [cytosol] + met-L-ala-L [extracellular space] => ADP [cytosol] + Phosphate [cytosol] + H+ [cytosol] + met-L-ala-L [cytosol]
   Genes: (THIT_RS00290 and THIT_RS11060) or THIT_RS11050 or THIT_RS11055 or (THIT_RS11040 and THIT_RS00270 and THIT_RS04075 and THIT_RS01585)

39. Dipeptide transport via ABC system (gly-asn) (rxn05546_c0), EC 3.A.1.5.-
   H2O [cytosol] + ATP [cytosol] + gly-asn-L [extracellular space] => ADP [cytosol] + Phosphate [cytosol] + H+ [cytosol] + gly-asn-L [cytosol]
   Genes: (THIT_RS00290 and THIT_RS11060) or THIT_RS11050 or THIT_RS11055 or (THIT_RS01585 and THIT_RS00270 and THIT_RS04075 and THIT_RS11040)

40. oligopeptide-transporting ATPase (rxn05543_c0), EC 3.6.3.23, 3.A.1.5.-
   H2O [cytosol] + ATP [cytosol] + Ala-His [extracellular space] => ADP [cytosol] + Phosphate [cytosol] + H+ [cytosol] + Ala-His [cytosol]
   Genes: (THIT_RS00290 and THIT_RS11060) or THIT_RS11050 or THIT_RS11055 or (THIT_RS01585 and THIT_RS00270 and THIT_RS04075 and THIT_RS11040)

41. CO2 transporter via diffusion (rxn05467_c0)
   CO2 [extracellular space] <=> CO2 [cytosol]

42. sulfate transport in via proton symport (rxn05651_c0), EC 2.A.53.-.-
   Sulfate [extracellular space] + H+ [extracellular space] => Sulfate [cytosol] + H+ [cytosol]

43. cobalt transport in/out via permease (no H+) (rxn10474_c0)
   Co2+ [extracellular space] => Co2+ [cytosol]

44. Copper transport via ABC system (rxn10481_c0)
   H2O [cytosol] + ATP [cytosol] + Cu2+ [extracellular space] => ADP [cytosol] + Phosphate [cytosol] + Cu2+ [cytosol] + H+ [cytosol]
   Genes: THIT_RS08270

45. Copper-transporting ATPase (rxn05528_c0), EC 3.6.3.-, 3.6.3.4, 3.A.3.-.-
   H2O [cytosol] + ATP [cytosol] + Cu2+ [cytosol] => ADP [cytosol] + Phosphate [cytosol] + Cu2+ [extracellular space] + H+ [cytosol]
   Genes: THIT_RS08270